Pathway: Metabolic pathways - Chlamydia trachomatis L2b/Ams1 (part 3 of 3)
KEGG pathway ctrm01100
Organism: Chlamydia trachomatis L2b/Ams1 (Prokaryotes > Bacteria > Chlamydiota > Chlamydia)
Genes are placed on KEGG's reference pathway by orthology. The organism may not use every step.

Further reactions:
Indoleglycerol phosphate <=> Indole. Indoleglycerol phosphate <=> Indole + D-Glyceraldehyde 3-phosphate (R02340, EC 4.2.1.20). Catalysed by tryptophan synthase alpha chain: L2BAMS1_00171; tryptophan synthase beta chain: L2BAMS1_00170.
Pimeloyl-[acyl-carrier protein] <=> 8-Amino-7-oxononanoate. Pimeloyl-[acyl-carrier protein] + L-Alanine <=> 8-Amino-7-oxononanoate + Acyl-carrier protein + CO2 (R10124, EC 2.3.1.47). Catalysed by 8-amino-7-oxononanoate synthase: L2BAMS1_00825.
Pimeloyl-CoA <=> 8-Amino-7-oxononanoate. Pimeloyl-CoA + L-Alanine <=> 8-Amino-7-oxononanoate + CoA + CO2 (R03210, EC 2.3.1.47). Catalysed by 8-amino-7-oxononanoate synthase: L2BAMS1_00825.
Starch <=> Maltodextrin. Starch + n H2O <=> (n+1) Maltodextrin (R11261, EC 3.2.1.68). Catalysed by isoamylase: L2BAMS1_00044.
3-[(1-Carboxyvinyl)oxy]benzoate <=> 6-Amino-6-deoxyfutalosine. S-Adenosyl-L-methionine + 3-[(1-Carboxyvinyl)oxy]benzoate + H2O <=> 6-Amino-6-deoxyfutalosine + L-Methionine + HCO3- (R10667, EC 2.5.1.120). Catalysed by aminodeoxyfutalosine synthase: L2BAMS1_00444.
Dehypoxanthine futalosine <=> Cyclic dehypoxanthine futalosine. Dehypoxanthine futalosine + S-Adenosyl-L-methionine <=> Cyclic dehypoxanthine futalosine + 5'-Deoxyadenosine + L-Methionine (R08588, EC 1.21.98.1). Catalysed by cyclic dehypoxanthinyl futalosine synthase: L2BAMS1_00815.
Indoleglycerol phosphate <=> L-Tryptophan. L-Serine + Indoleglycerol phosphate <=> L-Tryptophan + D-Glyceraldehyde 3-phosphate + H2O (R02722, EC 4.2.1.20). Catalysed by tryptophan synthase alpha chain: L2BAMS1_00171; tryptophan synthase beta chain: L2BAMS1_00170.
(2R)-3-Sulfolactate <=> 3-Sulfopyruvate. (2R)-3-Sulfolactate + NAD+ <=> 3-Sulfopyruvate + NADH + H+ (R07136, EC 1.1.1.37). Catalysed by malate dehydrogenase: L2BAMS1_00389.
L-Tyrosine <=> 3-(4-Hydroxyphenyl)pyruvate. L-Tyrosine + 2-Oxoglutarate <=> 3-(4-Hydroxyphenyl)pyruvate + L-Glutamate (R00734, EC 2.6.1.1). Catalysed by aspartate aminotransferase: L2BAMS1_00669.
Dephospho-CoA <=> CoA. ATP + Dephospho-CoA <=> ADP + CoA (R00130, EC 2.7.1.24). Catalysed by dephospho-CoA kinase: L2BAMS1_00516.
N-Acetyl-alpha-D-galactosamine 1-phosphate <=> UDP-N-acetyl-D-galactosamine. UTP + N-Acetyl-alpha-D-galactosamine 1-phosphate <=> Diphosphate + UDP-N-acetyl-D-galactosamine (R10183, EC 2.7.7.83). Catalysed by UDP-N-acetylglucosamine/UDP-N-acetylgalactosamine diphosphorylase: L2BAMS1_00755.
L-Arginine <=> Agmatine. L-Arginine <=> Agmatine + CO2 (R00566, EC 4.1.1.19). Catalysed by arginine decarboxylase: L2BAMS1_00386.
Sulfite <=> Hydrogen sulfide. Hydrogen sulfide + 3 NADP+ + 3 H2O <=> Sulfite + 3 NADPH + 3 H+ (R00858, EC 1.8.1.2). Catalysed by sulfite reductase (NADPH) flavoprotein alpha-component: L2BAMS1_00453.
Dihydrolipoylprotein <=> Lipoylprotein. Dihydrolipoylprotein + NAD+ <=> Lipoylprotein + NADH + H+ (R03815, EC 1.8.1.4). Catalysed by dihydrolipoyl dehydrogenase: L2BAMS1_00584.
Phenylpyruvate <=> L-Phenylalanine. L-Phenylalanine + 2-Oxoglutarate <=> Phenylpyruvate + L-Glutamate (R00694, EC 2.6.1.1). Catalysed by aspartate aminotransferase: L2BAMS1_00669.
Starch <=> D-Glucose 1-phosphate. Starch + Orthophosphate <=> Amylose + D-Glucose 1-phosphate (R02111, EC 2.4.1.1). Catalysed by glycogen phosphorylase: L2BAMS1_00253; 4-alpha-glucanotransferase: L2BAMS1_00088.
2-Oxoadipate <=> Glutaryl-CoA. 2-Oxoadipate + CoA + NAD+ <=> Glutaryl-CoA + CO2 + NADH + H+ (R01933, EC 1.2.1.-). Catalysed by dihydrolipoyl dehydrogenase: L2BAMS1_00584; 2-oxoglutarate dehydrogenase E2 component (dihydrolipoamide succinyltransferase): L2BAMS1_00057, L2BAMS1_00414.
Malonyl-[acyl-carrier protein] + Hexadecanoyl-[acp] <=> 3-Oxostearoyl-[acp]. Hexadecanoyl-[acp] + Malonyl-[acyl-carrier protein] <=> 3-Oxostearoyl-[acp] + Acyl-carrier protein + CO2 (R07762, EC 2.3.1.179). Catalysed by 3-oxoacyl-[acyl-carrier-protein] synthase II: L2BAMS1_00818.
3-Oxostearoyl-[acp] <=> (3R)-3-Hydroxyoctadecanoyl-[acyl-carrier protein]. 3-Oxostearoyl-[acp] + NADPH + H+ <=> (3R)-3-Hydroxyoctadecanoyl-[acyl-carrier protein] + NADP+ (R07763, EC 1.1.1.100). Catalysed by 3-oxoacyl-[acyl-carrier protein] reductase: L2BAMS1_00242.
(3R)-3-Hydroxyoctadecanoyl-[acyl-carrier protein] <=> (2E)-Octadecenoyl-[acp]. (3R)-3-Hydroxyoctadecanoyl-[acyl-carrier protein] <=> (2E)-Octadecenoyl-[acp] + H2O (R07764, EC 2.3.1.-, 4.2.1.-). Catalysed by 3-hydroxyacyl-[acyl-carrier-protein] dehydratase: L2BAMS1_00558.
(2E)-Octadecenoyl-[acp] <=> Octadecanoyl-[acyl-carrier protein]. (2E)-Octadecenoyl-[acp] + NADH + H+ <=> Octadecanoyl-[acyl-carrier protein] + NAD+ (R07765, EC 1.3.1.9). Catalysed by enoyl-[acyl-carrier protein] reductase I: L2BAMS1_00105.
CoA <=> Acyl-carrier protein. CoA + Apo-[acyl-carrier protein] <=> Adenosine 3',5'-bisphosphate + Acyl-carrier protein (R01625, EC 2.7.8.7). Catalysed by holo-[acyl-carrier protein] synthase: L2BAMS1_00101.
(4R)-4-Hydroxy-2-oxoglutarate <=> L-erythro-4-Hydroxyglutamate. L-erythro-4-Hydroxyglutamate + 2-Oxoglutarate <=> (4R)-4-Hydroxy-2-oxoglutarate + L-Glutamate (R05052, EC 2.6.1.1). Catalysed by aspartate aminotransferase: L2BAMS1_00669.
alpha-D-Ribose 1,2-cyclic phosphate 5-phosphate <=> D-Ribose 1,5-bisphosphate. alpha-D-Ribose 1,2-cyclic phosphate 5-phosphate + H2O <=> D-Ribose 1,5-bisphosphate (R10205, EC 3.1.4.55). Catalysed by phosphoribosyl 1,2-cyclic phosphate phosphodiesterase: L2BAMS1_00393.
Pyruvate <=> Acetyl-CoA. Pyruvate + CoA + NAD+ <=> Acetyl-CoA + CO2 + NADH + H+ (R00209, EC 1.2.1.104). Catalysed by pyruvate dehydrogenase E1 component subunit alpha: L2BAMS1_00250; pyruvate dehydrogenase E1 component subunit beta: L2BAMS1_00251; dihydrolipoyl dehydrogenase: L2BAMS1_00584; pyruvate dehydrogenase E2 component (dihydrolipoyllysine-residue acetyltransferase): L2BAMS1_00252.
L-Cysteate <=> 3-Sulfopyruvate. L-Cysteate + 2-Oxoglutarate <=> 3-Sulfopyruvate + L-Glutamate (R02433, EC 2.6.1.1). Catalysed by aspartate aminotransferase: L2BAMS1_00669.
D-Alanine <=> D-Alanyl-D-alanine. ATP + 2 D-Alanine <=> ADP + Orthophosphate + D-Alanyl-D-alanine (R01150, EC 6.3.2.4). Catalysed by D-alanine-D-alanine ligase: L2BAMS1_00810.
3-Sulfinylpyruvate <=> 3-Sulfino-L-alanine. 3-Sulfino-L-alanine + 2-Oxoglutarate <=> 3-Sulfinylpyruvate + L-Glutamate (R02619, EC 2.6.1.1). Catalysed by aspartate aminotransferase: L2BAMS1_00669.
L-Cysteine + [Enzyme]-cysteine <=> [Enzyme]-S-sulfanylcysteine. [Enzyme]-cysteine + L-Cysteine <=> [Enzyme]-S-sulfanylcysteine + L-Alanine (R07460, EC 2.8.1.7). Catalysed by cysteine desulfurase: L2BAMS1_00263, L2BAMS1_00761.
Mercaptopyruvate <=> L-Cysteine. L-Cysteine + 2-Oxoglutarate <=> Mercaptopyruvate + Glutamate (R00896, EC 2.6.1.1). Catalysed by aspartate aminotransferase: L2BAMS1_00669.
Phosphoenolpyruvate <=> Pyruvate. Nucleoside triphosphate + Pyruvate <=> NDP + Phosphoenolpyruvate (R02320, EC 2.7.1.40). Catalysed by pyruvate kinase: L2BAMS1_00342.
2-Oxoglutarate <=> Succinyl-CoA. 2-Oxoglutarate + CoA + NAD+ <=> Succinyl-CoA + CO2 + NADH + H+ (R08549, EC 1.2.1.105). Catalysed by 2-oxoglutarate dehydrogenase E1 component: L2BAMS1_00056; dihydrolipoyl dehydrogenase: L2BAMS1_00584; 2-oxoglutarate dehydrogenase E2 component (dihydrolipoamide succinyltransferase): L2BAMS1_00057, L2BAMS1_00414.
Itaconate <=> Itaconyl-CoA. ATP + Itaconate + CoA <=> ADP + Orthophosphate + Itaconyl-CoA (R02404, EC 6.2.1.5). Catalysed by succinyl-CoA synthetase alpha subunit: L2BAMS1_00875; succinyl-CoA synthetase beta subunit: L2BAMS1_00874.
D-Fructose 6-phosphate <=> D-Fructose 1,6-bisphosphate. Diphosphate + D-Fructose 6-phosphate <=> Orthophosphate + D-Fructose 1,6-bisphosphate (R00764, EC 2.7.1.90). Catalysed by diphosphate-dependent phosphofructokinase: L2BAMS1_00208.
GDP <=> GTP. GTP + Pyruvate <=> GDP + Phosphoenolpyruvate (R00430, EC 2.7.1.40). Catalysed by pyruvate kinase: L2BAMS1_00342.
Xanthosine 5'-phosphate <=> Xanthosine. Xanthosine 5'-phosphate + H2O <=> Xanthosine + Orthophosphate (R02719, EC 3.1.3.5). Catalysed by 5'/3'-nucleotidase: L2BAMS1_00221.
dGTP <=> dGMP. dGTP + H2O <=> dGMP + Diphosphate (R01855, EC 3.6.1.-). Catalysed by XTP/dITP diphosphohydrolase: L2BAMS1_00635.
Deoxyguanosine <=> dGMP. dGMP + H2O <=> Deoxyguanosine + Orthophosphate (R01968, EC 3.1.3.5). Catalysed by 5'/3'-nucleotidase: L2BAMS1_00221.
Dihydrofolate <=> Folate. Dihydrofolate + NAD+ <=> Folate + NADH + H+ (R02235, EC 1.5.1.3). Catalysed by dihydrofolate reductase: L2BAMS1_00642.
Folate <=> Tetrahydrofolate. Tetrahydrofolate + 2 NAD+ <=> Folate + 2 NADH + 2 H+ (R00937, EC 1.5.1.3). Catalysed by dihydrofolate reductase: L2BAMS1_00642.
Folinic acid <=> 5,10-Methenyltetrahydrofolate. ATP + Folinic acid + H+ <=> ADP + Orthophosphate + 5,10-Methenyltetrahydrofolate (R02301, EC 6.3.3.2). Catalysed by 5-formyltetrahydrofolate cyclo-ligase: L2BAMS1_00681.
Tetrahydrofolate <=> 10-Formyltetrahydrofolate. L-Methionyl-tRNA + 10-Formyltetrahydrofolate <=> Tetrahydrofolate + N-Formylmethionyl-tRNA (R03940, EC 2.1.2.9). Catalysed by methionyl-tRNA formyltransferase: L2BAMS1_00556.
Folate <=> Tetrahydrofolate. Tetrahydrofolate + 2 NADP+ <=> Folate + 2 NADPH + 2 H+ (R00940, EC 1.5.1.3). Catalysed by dihydrofolate reductase: L2BAMS1_00642.
Dihydrofolate <=> Folate. Dihydrofolate + NADP+ <=> Folate + NADPH + H+ (R02236, EC 1.5.1.3). Catalysed by dihydrofolate reductase: L2BAMS1_00642.
AMP <=> Adenine. AMP + H2O <=> Adenine + D-Ribose 5-phosphate (R00182, EC 3.2.2.4). Catalysed by AMP nucleosidase: L2BAMS1_00798.
Adenosine <=> Adenine. Adenosine + Orthophosphate <=> Adenine + alpha-D-Ribose 1-phosphate (R01561, EC 2.4.2.1). Catalysed by purine-nucleoside/S-methyl-5'-thioadenosine phosphorylase / adenosine deaminase: L2BAMS1_00058.
dATP <=> dADP. dATP + Pyruvate <=> dADP + Phosphoenolpyruvate (R01138, EC 2.7.1.40). Catalysed by pyruvate kinase: L2BAMS1_00342.
dADP <=> dAMP. ATP + dAMP <=> ADP + dADP (R01547, EC 2.7.4.3). Catalysed by adenylate kinase: L2BAMS1_00130.
dAMP <=> Deoxyadenosine. dAMP + H2O <=> Deoxyadenosine + Orthophosphate (R02088, EC 3.1.3.5). Catalysed by 5'/3'-nucleotidase: L2BAMS1_00221.
Dimethylallyl diphosphate <=> tRNA containing 6-isopentenyladenosine. Dimethylallyl diphosphate + tRNA adenine <=> Diphosphate + tRNA containing 6-isopentenyladenosine (R01122, EC 2.5.1.75). Catalysed by tRNA dimethylallyltransferase: L2BAMS1_00814.
3-Methyl-2-oxobutanoic acid <=> L-Valine. L-Valine + H2O + NAD+ <=> 3-Methyl-2-oxobutanoic acid + Ammonia + NADH + H+ (R01434, EC 1.4.1.9). Catalysed by leucine dehydrogenase: L2BAMS1_00821.
3-Methyl-2-oxobutanoic acid <=> [Dihydrolipoyllysine-residue (2-methylpropanoyl)transferase] S-(2-methylpropanoyl)dihydrolipoyllysine. 3-Methyl-2-oxobutanoic acid + Enzyme N6-(lipoyl)lysine <=> [Dihydrolipoyllysine-residue (2-methylpropanoyl)transferase] S-(2-methylpropanoyl)dihydrolipoyllysine + CO2 (R01701, EC 1.2.4.4). Catalysed by 2-oxoisovalerate dehydrogenase E1 component: L2BAMS1_00351.
2-Oxobutanoate <=> 2-(alpha-Hydroxypropyl)thiamine diphosphate. 2-Oxobutanoate + Thiamin diphosphate <=> 2-(alpha-Hydroxypropyl)thiamine diphosphate + CO2 (R10996, EC 1.2.4.4). Catalysed by 2-oxoisovalerate dehydrogenase E1 component: L2BAMS1_00351.
2-(alpha-Hydroxypropyl)thiamine diphosphate <=> Enzyme N6-(S-propyldihydrolipoyl)lysine. 2-(alpha-Hydroxypropyl)thiamine diphosphate + Enzyme N6-(lipoyl)lysine <=> Enzyme N6-(S-propyldihydrolipoyl)lysine + Thiamin diphosphate (R10997, EC 1.2.4.4). Catalysed by 2-oxoisovalerate dehydrogenase E1 component: L2BAMS1_00351.
(S)-3-Methyl-2-oxopentanoic acid <=> L-Isoleucine. L-Isoleucine + NAD+ + H2O <=> (S)-3-Methyl-2-oxopentanoic acid + Ammonia + NADH + H+ (R02196, EC 1.4.1.9). Catalysed by leucine dehydrogenase: L2BAMS1_00821.
(S)-3-Methyl-2-oxopentanoic acid <=> [Dihydrolipoyllysine-residue (2-methylpropanoyl)transferase] S-(2-methylbutanoyl)dihydrolipoyllysine. (S)-3-Methyl-2-oxopentanoic acid + Enzyme N6-(lipoyl)lysine <=> [Dihydrolipoyllysine-residue (2-methylpropanoyl)transferase] S-(2-methylbutanoyl)dihydrolipoyllysine + CO2 (R04225, EC 1.2.4.4). Catalysed by 2-oxoisovalerate dehydrogenase E1 component: L2BAMS1_00351.
D-Fructose 1-phosphate <=> Glycerone phosphate. D-Fructose 1-phosphate <=> Glycerone phosphate + D-Glyceraldehyde (R02568, EC 4.1.2.13). Catalysed by fructose-bisphosphate aldolase, class I: L2BAMS1_00218.
CTP <=> CMP. CTP + H2O <=> CMP + Diphosphate (R00515, EC 3.6.1.-). Catalysed by nucleoside triphosphate pyrophosphatase: L2BAMS1_00360.
CMP <=> Cytidine. CMP + H2O <=> Cytidine + Orthophosphate (R00511, EC 3.1.3.5). Catalysed by 5'/3'-nucleotidase: L2BAMS1_00221.
CDP <=> CMP. ATP + CMP <=> ADP + CDP (R00512, EC 2.7.4.25). Catalysed by CMP/dCMP kinase: L2BAMS1_00471.
dCTP <=> dUTP. dCTP + H2O <=> dUTP + Ammonia (R02325, EC 3.5.4.13). Catalysed by dCTP deaminase: L2BAMS1_00041.
dUDP <=> dUMP. ATP + dUMP <=> ADP + dUDP (R02098, EC 2.7.4.9). Catalysed by dTMP kinase: L2BAMS1_00189.
L-Serine <=> 5,10-Methylenetetrahydromethanopterin. L-Serine + 5,6,7,8-Tetrahydromethanopterin <=> 5,10-Methylenetetrahydromethanopterin + Glycine + H2O (R09099, EC 2.1.2.1). Catalysed by glycine hydroxymethyltransferase: L2BAMS1_00450.
Uroporphyrinogen I <=> Coproporphyrinogen I. Uroporphyrinogen I <=> Coproporphyrinogen I + 4 CO2 (R04972, EC 4.1.1.37). Catalysed by uroporphyrinogen decarboxylase: L2BAMS1_00791.
UMP <=> UTP. UTP + H2O <=> UMP + Diphosphate (R00662, EC 3.6.1.-). Catalysed by nucleoside triphosphate pyrophosphatase: L2BAMS1_00360.
UMP <=> Uridine. UMP + H2O <=> Uridine + Orthophosphate (R00963, EC 3.1.3.5). Catalysed by 5'/3'-nucleotidase: L2BAMS1_00221.
Thiamin diphosphate <=> Thiamin triphosphate. Thiamin diphosphate + ADP <=> Thiamin triphosphate + AMP (R11319, EC 2.7.4.3). Catalysed by adenylate kinase: L2BAMS1_00130.
2-Polyprenyl-6-methoxy-1,4-benzoquinone <=> 2-Polyprenyl-3-methyl-6-methoxy-1,4-benzoquinone. 2-Polyprenyl-6-methoxy-1,4-benzoquinone + S-Adenosyl-L-methionine <=> 2-Polyprenyl-3-methyl-6-methoxy-1,4-benzoquinone + S-Adenosyl-L-homocysteine (R08774). Catalysed by demethylmenaquinone methyltransferase / 2-methoxy-6-polyprenyl-1,4-benzoquinol methylase: L2BAMS1_00446.
Links Ubiquinol and Ubiquinone. 2 Ubiquinol + Oxygen + 4 H+ <=> 2 Ubiquinone + 2 H2O + 4 H+ (R11325, EC 7.1.1.7). Catalysed by cytochrome bd ubiquinol oxidase subunit I: L2BAMS1_00014; cytochrome bd ubiquinol oxidase subunit II: L2BAMS1_00015.
meso-2,6-Diaminoheptanedioate <=> UDP-N-acetylmuramoyl-L-alanyl-gamma-D-glutamyl-meso-2,6-diaminopimelate. ATP + UDP-N-acetylmuramoyl-L-alanyl-D-glutamate + meso-2,6-Diaminoheptanedioate <=> ADP + Orthophosphate + UDP-N-acetylmuramoyl-L-alanyl-gamma-D-glutamyl-meso-2,6-diaminopimelate (R02788, EC 6.3.2.13). Catalysed by UDP-N-acetylmuramoyl-L-alanyl-D-glutamate--2,6-diaminopimelate ligase: L2BAMS1_00274.
UDP-N-acetylmuramoyl-L-alanyl-gamma-D-glutamyl-meso-2,6-diaminopimelate <=> UDP-N-acetylmuramoyl-L-alanyl-D-glutamyl-6-carboxy-L-lysyl-D-alanyl-D-alanine. ATP + UDP-N-acetylmuramoyl-L-alanyl-gamma-D-glutamyl-meso-2,6-diaminopimelate + D-Alanyl-D-alanine <=> ADP + Orthophosphate + UDP-N-acetylmuramoyl-L-alanyl-D-glutamyl-6-carboxy-L-lysyl-D-alanyl-D-alanine (R04617, EC 6.3.2.10). Catalysed by UDP-N-acetylmuramoyl-tripeptide--D-alanyl-D-alanine ligase: L2BAMS1_00804.
UDP-N-acetylmuramoyl-L-alanyl-D-glutamyl-6-carboxy-L-lysyl-D-alanyl-D-alanine <=> Undecaprenyl-diphospho-N-acetylmuramoyl-L-alanyl-D-glutamyl-meso-2,6-diaminopimeloyl-D-alanyl-D-alanine. UDP-N-acetylmuramoyl-L-alanyl-D-glutamyl-6-carboxy-L-lysyl-D-alanyl-D-alanine + di-trans,poly-cis-Undecaprenyl phosphate <=> UMP + Undecaprenyl-diphospho-N-acetylmuramoyl-L-alanyl-D-glutamyl-meso-2,6-diaminopimeloyl-D-alanyl-D-alanine (R05630, EC 2.7.8.13). Catalysed by phospho-N-acetylmuramoyl-pentapeptide-transferase: L2BAMS1_00805.
Undecaprenyl-diphospho-N-acetylmuramoyl-L-alanyl-D-glutamyl-meso-2,6-diaminopimeloyl-D-alanyl-D-alanine <=> Undecaprenyl-diphospho-N-acetylmuramoyl-(N-acetylglucosamine)-L-alanyl-D-glutamyl-meso-2,6-diaminopimeloyl-D-alanyl-D-alanine. Undecaprenyl-diphospho-N-acetylmuramoyl-L-alanyl-D-glutamyl-meso-2,6-diaminopimeloyl-D-alanyl-D-alanine + UDP-N-acetyl-alpha-D-glucosamine <=> Undecaprenyl-diphospho-N-acetylmuramoyl-(N-acetylglucosamine)-L-alanyl-D-glutamyl-meso-2,6-diaminopimeloyl-D-alanyl-D-alanine + UDP (R05032, EC 2.4.1.227). Catalysed by UDP-N-acetylglucosamine--N-acetylmuramyl-(pentapeptide) pyrophosphoryl-undecaprenol N-acetylglucosamine transferase: L2BAMS1_00809.
Nicotinate D-ribonucleotide <=> Nicotinate D-ribonucleoside. Nicotinate D-ribonucleotide + H2O <=> Nicotinate D-ribonucleoside + Orthophosphate (R03346, EC 3.1.3.5). Catalysed by 5'/3'-nucleotidase: L2BAMS1_00221.
dGDP <=> dGTP. dGTP + Pyruvate <=> dGDP + Phosphoenolpyruvate (R01858, EC 2.7.1.40). Catalysed by pyruvate kinase: L2BAMS1_00342.
dGDP <=> dGMP. ATP + dGMP <=> ADP + dGDP (R02090, EC 2.7.4.8). Catalysed by guanylate kinase: L2BAMS1_00032.
dCDP <=> dCMP. ATP + dCMP <=> ADP + dCDP (R01665, EC 2.7.4.25). Catalysed by CMP/dCMP kinase: L2BAMS1_00471.
4-Methyl-2-oxopentanoate <=> L-Leucine. L-Leucine + H2O + NAD+ <=> 4-Methyl-2-oxopentanoate + Ammonia + NADH + H+ (R01088, EC 1.4.1.9). Catalysed by leucine dehydrogenase: L2BAMS1_00821.
Links Enzyme N6-(lipoyl)lysine + 4-Methyl-2-oxopentanoate and [Dihydrolipoyllysine-residue (2-methylpropanoyl)transferase] S-(3-methylbutanoyl)dihydrolipoyllysine. 4-Methyl-2-oxopentanoate + Enzyme N6-(lipoyl)lysine <=> [Dihydrolipoyllysine-residue (2-methylpropanoyl)transferase] S-(3-methylbutanoyl)dihydrolipoyllysine + CO2 (R01702, EC 1.2.4.4). Catalysed by 2-oxoisovalerate dehydrogenase E1 component: L2BAMS1_00351.
Indole <=> L-Tryptophan. L-Serine + Indole <=> L-Tryptophan + H2O (R00674, EC 4.2.1.20). Catalysed by tryptophan synthase alpha chain: L2BAMS1_00171; tryptophan synthase beta chain: L2BAMS1_00170.
dTTP <=> dTMP. dTTP + H2O <=> dTMP + Diphosphate (R11323, EC 3.6.1.-). Catalysed by nucleoside triphosphate pyrophosphatase: L2BAMS1_00360.
Thymidine <=> dTMP. dTMP + H2O <=> Thymidine + Orthophosphate (R01569, EC 3.1.3.5). Catalysed by 5'/3'-nucleotidase: L2BAMS1_00221.
Biotin <=> Biotinyl-5'-AMP. ATP + Biotin <=> Diphosphate + Biotinyl-5'-AMP (R01074, EC 6.3.4.15). Catalysed by BirA family transcriptional regulator, biotin operon repressor / biotin---[acetyl-CoA-carboxylase] ligase: L2BAMS1_00765.
Biotinyl-5'-AMP <=> Holo-[carboxylase]. Biotinyl-5'-AMP + Apo-[carboxylase] <=> AMP + Holo-[carboxylase] (R05145, EC 6.3.4.15). Catalysed by BirA family transcriptional regulator, biotin operon repressor / biotin---[acetyl-CoA-carboxylase] ligase: L2BAMS1_00765.
Maltose <=> D-Glucose. Amylose + n D-Glucose <=> n Maltose (R05196, EC 2.4.1.25). Catalysed by 4-alpha-glucanotransferase: L2BAMS1_00088.
Tetrahydrobiopterin <=> 7,8-Dihydrobiopterin. Tetrahydrobiopterin + NADP+ <=> 7,8-Dihydrobiopterin + NADPH + H+ (R11765, EC 1.5.1.3). Catalysed by dihydrofolate reductase: L2BAMS1_00642.
Reduced FMN <=> Prenylated FMNH2. Dimethylallyl phosphate + Reduced FMN <=> Prenylated FMNH2 + Orthophosphate (R11225, EC 2.5.1.129). Catalysed by flavin prenyltransferase: L2BAMS1_00223.
D-Tagatose 6-phosphate <=> D-Tagatose 1,6-bisphosphate. D-Tagatose 6-phosphate + ATP <=> D-Tagatose 1,6-bisphosphate + ADP (R03236, EC 2.7.1.11). Catalysed by 6-phosphofructokinase 1: L2BAMS1_00206.
D-Tagatose 6-phosphate <=> D-Tagatose 1,6-bisphosphate. CTP + D-Tagatose 6-phosphate <=> CDP + D-Tagatose 1,6-bisphosphate (R03237, EC 2.7.1.11). Catalysed by 6-phosphofructokinase 1: L2BAMS1_00206.
D-Tagatose 6-phosphate <=> D-Tagatose 1,6-bisphosphate. UTP + D-Tagatose 6-phosphate <=> UDP + D-Tagatose 1,6-bisphosphate (R03238, EC 2.7.1.11). Catalysed by 6-phosphofructokinase 1: L2BAMS1_00206.
D-Tagatose 6-phosphate <=> D-Tagatose 1,6-bisphosphate. ITP + D-Tagatose 6-phosphate <=> IDP + D-Tagatose 1,6-bisphosphate (R03239, EC 2.7.1.11). Catalysed by 6-phosphofructokinase 1: L2BAMS1_00206.
3'-Phosphoadenylyl sulfate <=> Adenylyl sulfate. 3'-Phosphoadenylyl sulfate + H2O <=> Adenylyl sulfate + Orthophosphate (R00508, EC 3.1.3.7). Catalysed by 3'(2'), 5'-bisphosphate nucleotidase: L2BAMS1_00822.
sn-Glycerol 3-phosphate <=> Glycerone phosphate. sn-Glycerol 3-phosphate + NAD+ <=> Glycerone phosphate + NADH + H+ (R00842, EC 1.1.1.94). Catalysed by glycerol-3-phosphate dehydrogenase (NAD(P)+): L2BAMS1_00754.
sn-Glycerol 3-phosphate <=> Glycerone phosphate. sn-Glycerol 3-phosphate + NADP+ <=> Glycerone phosphate + NADPH + H+ (R00844, EC 1.1.1.94). Catalysed by glycerol-3-phosphate dehydrogenase (NAD(P)+): L2BAMS1_00754.
CDP-diacylglycerol <=> Phosphatidylglycerophosphate. CDP-diacylglycerol + sn-Glycerol 3-phosphate <=> CMP + Phosphatidylglycerophosphate (R01801, EC 2.7.8.5). Catalysed by CDP-diacylglycerol---glycerol-3-phosphate 3-phosphatidyltransferase: L2BAMS1_00520, L2BAMS1_00845.
D-Glucose 6-phosphate <=> D-Fructose 6-phosphate (R00771, EC 5.3.1.9). Catalysed by glucose-6-phosphate isomerase: L2BAMS1_00391.
ITP <=> IMP. ITP + H2O <=> IMP + Diphosphate (R00720, EC 3.6.1.66). Catalysed by XTP/dITP diphosphohydrolase: L2BAMS1_00635.
ITP <=> IDP. ATP + IDP <=> ADP + ITP (R00722, EC 2.7.4.6). Catalysed by nucleoside-diphosphate kinase: L2BAMS1_00525.
Acyl-[acyl-carrier protein] <=> trans-2,3-Dehydroacyl-[acyl-carrier protein]. Acyl-[acyl-carrier protein] + NADP+ <=> trans-2,3-Dehydroacyl-[acyl-carrier protein] + NADPH + H+ (R01404, EC 1.3.1.10). Catalysed by enoyl-[acyl-carrier protein] reductase I: L2BAMS1_00105.
Deoxycytidine <=> dCMP. dCMP + H2O <=> Deoxycytidine + Orthophosphate (R01664, EC 3.1.3.5). Catalysed by 5'/3'-nucleotidase: L2BAMS1_00221.
Nicotinamide-beta-riboside <=> Nicotinamide D-ribonucleotide. Nicotinamide D-ribonucleotide + H2O <=> Nicotinamide-beta-riboside + Orthophosphate (R02323, EC 3.1.3.5). Catalysed by 5'/3'-nucleotidase: L2BAMS1_00221.
Deoxyuridine <=> dUMP. dUMP + H2O <=> Deoxyuridine + Orthophosphate (R02102, EC 3.1.3.5). Catalysed by 5'/3'-nucleotidase: L2BAMS1_00221.
beta-D-Fructose 6-phosphate <=> alpha-D-Glucose 6-phosphate. alpha-D-Glucose 6-phosphate <=> beta-D-Fructose 6-phosphate (R02740, EC 5.3.1.9). Catalysed by glucose-6-phosphate isomerase: L2BAMS1_00391.
3-Oxoacyl-[acyl-carrier protein] <=> (3R)-3-Hydroxyacyl-[acyl-carrier protein]. (3R)-3-Hydroxyacyl-[acyl-carrier protein] + NADP+ <=> 3-Oxoacyl-[acyl-carrier protein] + NADPH + H+ (R02767, EC 1.1.1.100). Catalysed by 3-oxoacyl-[acyl-carrier protein] reductase: L2BAMS1_00242.
(3R)-3-Hydroxyacyl-[acyl-carrier protein] <=> trans-2,3-Dehydroacyl-[acyl-carrier protein]. (3R)-3-Hydroxyacyl-[acyl-carrier protein] <=> trans-2,3-Dehydroacyl-[acyl-carrier protein] + H2O (R10208, EC 4.2.1.59). Catalysed by 3-hydroxyacyl-[acyl-carrier-protein] dehydratase: L2BAMS1_00558.
UDP-N-acetylmuramoyl-L-alanine <=> UDP-N-acetylmuramoyl-L-alanyl-D-glutamate. ATP + UDP-N-acetylmuramoyl-L-alanine + D-Glutamate <=> ADP + Orthophosphate + UDP-N-acetylmuramoyl-L-alanyl-D-glutamate (R02783, EC 6.3.2.9). Catalysed by UDP-N-acetylmuramoylalanine--D-glutamate ligase: L2BAMS1_00806.
UDP-N-acetylmuramoyl-L-alanyl-gamma-D-glutamyl-L-lysine <=> UDPMurNAc(oyl-L-Ala-D-gamma-Glu-L-Lys-D-Ala-D-Ala). ATP + UDP-N-acetylmuramoyl-L-alanyl-gamma-D-glutamyl-L-lysine + D-Alanyl-D-alanine <=> ADP + Orthophosphate + UDPMurNAc(oyl-L-Ala-D-gamma-Glu-L-Lys-D-Ala-D-Ala) (R04573, EC 6.3.2.10). Catalysed by UDP-N-acetylmuramoyl-tripeptide--D-alanyl-D-alanine ligase: L2BAMS1_00804.
UDPMurNAc(oyl-L-Ala-D-gamma-Glu-L-Lys-D-Ala-D-Ala) <=> MurAc(oyl-L-Ala-D-gamma-Glu-L-Lys-D-Ala-D-Ala)-diphospho-undecaprenol. UDPMurNAc(oyl-L-Ala-D-gamma-Glu-L-Lys-D-Ala-D-Ala) + di-trans,poly-cis-Undecaprenyl phosphate <=> UMP + MurAc(oyl-L-Ala-D-gamma-Glu-L-Lys-D-Ala-D-Ala)-diphospho-undecaprenol (R05629, EC 2.7.8.13). Catalysed by phospho-N-acetylmuramoyl-pentapeptide-transferase: L2BAMS1_00805.
MurAc(oyl-L-Ala-D-gamma-Glu-L-Lys-D-Ala-D-Ala)-diphospho-undecaprenol <=> Undecaprenyl-diphospho-N-acetylmuramoyl-(N-acetylglucosamine)-L-alanyl-gamma-D-glutamyl-L-lysyl-D-alanyl-D-alanine. MurAc(oyl-L-Ala-D-gamma-Glu-L-Lys-D-Ala-D-Ala)-diphospho-undecaprenol + UDP-N-acetyl-alpha-D-glucosamine <=> Undecaprenyl-diphospho-N-acetylmuramoyl-(N-acetylglucosamine)-L-alanyl-gamma-D-glutamyl-L-lysyl-D-alanyl-D-alanine + UDP (R05662, EC 2.4.1.227). Catalysed by UDP-N-acetylglucosamine--N-acetylmuramyl-(pentapeptide) pyrophosphoryl-undecaprenol N-acetylglucosamine transferase: L2BAMS1_00809.
XTP <=> Xanthosine 5'-phosphate. XTP + H2O <=> Xanthosine 5'-phosphate + Diphosphate (R02720, EC 3.6.1.66). Catalysed by XTP/dITP diphosphohydrolase: L2BAMS1_00635.
UDP-N-acetylmuramoyl-L-alanine <=> UDP-N-acetylmuramate. ATP + UDP-N-acetylmuramate + L-Alanine <=> ADP + Orthophosphate + UDP-N-acetylmuramoyl-L-alanine (R03193, EC 6.3.2.8). Catalysed by UDP-N-acetylmuramate--alanine ligase: L2BAMS1_00810.
3'-AMP <=> Adenosine. 3'-AMP + H2O <=> Adenosine + Orthophosphate (R01562, EC 3.1.3.6). Catalysed by 5'/3'-nucleotidase: L2BAMS1_00221.
3'-UMP <=> Uridine. 3'-UMP + H2O <=> Uridine + Orthophosphate (R01877, EC 3.1.3.6). Catalysed by 5'/3'-nucleotidase: L2BAMS1_00221.
L-Selenocysteine <=> L-Alanine + Hydrogen selenide. L-Selenocysteine + Reduced acceptor <=> Hydrogen selenide + L-Alanine + Acceptor (R03599, EC 4.4.1.16). Catalysed by cysteine desulfurase / selenocysteine lyase: L2BAMS1_00726.
3'-CMP <=> Cytidine. 3'-CMP + H2O <=> Cytidine + Orthophosphate (R02370, EC 3.1.3.6). Catalysed by 5'/3'-nucleotidase: L2BAMS1_00221.
L-Selenomethionine <=> Selenomethionyl-tRNA(Met). ATP + L-Selenomethionine + tRNA(Met) <=> AMP + Diphosphate + Selenomethionyl-tRNA(Met) (R04773, EC 6.1.1.10). Catalysed by methionyl-tRNA synthetase: L2BAMS1_00034.
Guanosine 3'-phosphate <=> Guanosine. Guanosine 3'-phosphate + H2O <=> Guanosine + Orthophosphate (R02148, EC 3.1.3.6). Catalysed by 5'/3'-nucleotidase: L2BAMS1_00221.
Acyl-[acyl-carrier protein] <=> Acyl phosphate. Acyl-[acyl-carrier protein] + Orthophosphate <=> Acyl phosphate + Acyl-carrier protein (R12240, EC 2.3.1.274). Catalysed by phosphate acyltransferase: L2BAMS1_00862.
Acyl-[acyl-carrier protein] + Malonyl-[acyl-carrier protein] <=> 3-Oxoacyl-[acyl-carrier protein] + CO2 + Acyl-carrier protein (R02768, EC 2.3.1.179). Catalysed by 3-oxoacyl-[acyl-carrier-protein] synthase II: L2BAMS1_00818.

Other genes on the map:
L2BAMS1_00315: V-type ATP synthase subunit E [K02121]
L2BAMS1_00310: V-type ATP synthase subunit I [K02123]
L2BAMS1_00309: V-type ATP synthase subunit K [K02124]
L2BAMS1_00275: peptidoglycan synthase FtsI [K03587; EC 3.4.16.4]
L2BAMS1_00578: D-alanyl-D-alanine carboxypeptidase fraction [K07258; EC 3.4.16.4]

Modules complete in this genome:
Shikimate pathway, phosphoenolpyruvate + erythrose-4P => chorismate (M00022)
Pyrimidine ribonucleotide biosynthesis, UMP => UDP/UTP,CDP/CTP (M00052)
Deoxyribonucleotide biosynthesis, ADP/GDP/CDP/UDP => dATP/dGTP/dCTP/dUTP (M00053)
Citrate cycle, second carbon oxidation, 2-oxoglutarate => oxaloacetate (M00011)
Glycolysis, core module involving three-carbon compounds (M00002)
Pentose phosphate pathway (Pentose phosphate cycle) (M00004)
Pentose phosphate pathway, oxidative phase, glucose-6P => ribulose-5P (M00006)
Pentose phosphate pathway, non-oxidative phase, fructose-6P => ribose-5P (M00007)
Heme biosynthesis, plants and bacteria, glutamate => heme (M00121)
Fatty acid biosynthesis, initiation (M00082)
Fatty acid biosynthesis, elongation (M00083)
Pyruvate oxidation, pyruvate => acetyl-CoA (M00307)
Phosphatidylethanolamine (PE) biosynthesis, PA => PS => PE (M00093)
Tetrahydrofolate biosynthesis, mediated by ribA and trpF, GTP => THF (M00840)
Glycogen biosynthesis, glucose-1P => glycogen/starch (M00854)
UDP-GlcNAc biosynthesis, prokaryotes, Fru-6P => UDP-GlcNAc (M00909)

Related pathways:
Glycolysis / Gluconeogenesis; Citrate cycle (TCA cycle); Pentose phosphate pathway; Fructose and mannose metabolism; Fatty acid biosynthesis; Ubiquinone and other terpenoid-quinone biosynthesis; Oxidative phosphorylation; Purine metabolism; Pyrimidine metabolism; Alanine, aspartate and glutamate metabolism; Glycine, serine and threonine metabolism; Monobactam biosynthesis; Cysteine and methionine metabolism; Valine, leucine and isoleucine degradation; Valine, leucine and isoleucine biosynthesis; Lysine biosynthesis; Lysine degradation; Arginine and proline metabolism; Phenylalanine, tyrosine and tryptophan biosynthesis; Selenocompound metabolism; D-Amino acid metabolism; Glutathione metabolism; Starch and sucrose metabolism; Amino sugar and nucleotide sugar metabolism; Lipopolysaccharide biosynthesis; O-Antigen nucleotide sugar biosynthesis; Peptidoglycan biosynthesis; Glycerolipid metabolism; Glycerophospholipid metabolism; Pyruvate metabolism; Glyoxylate and dicarboxylate metabolism; Propanoate metabolism; One carbon pool by folate; Methane metabolism; Carbon fixation by Calvin cycle; Other carbon fixation pathways; Thiamine metabolism; Riboflavin metabolism; Nicotinate and nicotinamide metabolism; Pantothenate and CoA biosynthesis; Biotin metabolism; Lipoic acid metabolism; Folate biosynthesis; Porphyrin metabolism; Terpenoid backbone biosynthesis; Sulfur metabolism
